AGORA2 Staphylococcus aureus M0279: Pyrimidine catabolism
Organism: Staphylococcus aureus M0279
10 reactions and 4 genes.

1. DCMP Deaminase (DCMPDA), EC 3.5.4.12
   dCMP + H2O + H+ <=> dUMP + Ammonium  (cytosol)
   Genes: B959_RS09610

2. 5-Nucleotidase (dUMP) (NTD1), EC 3.1.3.5, 3.1.3.89
   dUMP + H2O => Deoxyuridine + phosphate  (cytosol)
   Genes: B959_RS15255

3. 5-Nucleotidase (UMP) (NTD2), EC 3.1.3.5
   H2O + UMP => phosphate + Uridine  (cytosol)
   Genes: B959_RS15255

4. Pyrimidine-Nucleoside Phosphorylase (Uracil) (PYNP2r), EC 2.4.2.2, 2.4.2.3
   phosphate + Uridine <=> alpha-D-Ribose 1-phosphate + uracil  (cytosol)
   Genes: B959_RS12320

5. pyrimidine nucleoside phosphorylase cytosine (PYNP1r), EC 2.4.2.2
   cytosine + alpha-D-Ribose 1-phosphate <=> Cytidine + phosphate  (cytosol)
   Genes: B959_RS12320

6. Cytidine Deaminase (CYTD), EC 3.5.4.5
   Cytidine + H2O + H+ => Ammonium + Uridine  (cytosol)
   Genes: B959_RS09510

7. 5-Nucleotidase (dCMP) (NTD3), EC 3.1.3.5, 3.1.3.89
   dCMP + H2O => Deoxycytidine + phosphate  (cytosol)
   Genes: B959_RS15255

8. Deoxycytidine Deaminase (DCYTD), EC 3.5.4.5
   Deoxycytidine + H2O + H+ => Deoxyuridine + Ammonium  (cytosol)
   Genes: B959_RS09510

9. 5-Nucleotidase (CMP) (NTD4), EC 3.1.3.5, 3.1.3.91
   CMP + H2O => Cytidine + phosphate  (cytosol)
   Genes: B959_RS15255

10. 5-Nucleotidase (dTMP) (NTD5), EC 3.1.3.35, 3.1.3.5, 3.1.3.89
   dTMP + H2O => phosphate + Thymidine  (cytosol)
   Genes: B959_RS15255